AGORA2 Bacteroides vulgatus ERR2230095, a genome-scale metabolic model of Bacteroides vulgatus ERR2230095: subsystems with one or two reactions

1. 4-Nitrophenyl phosphate phosphohydrolase, EC 3.1.3.1, 3.1.3.2, 3.1.3.41
   4-nitrophenyl phosphate(2-) + H2O → H+ + phosphate + 4-Hydroxynitrobenzene, p-Nitrophenol  (cytosol)
   Genes: ERR2230095.contigs.RAST.CDS.647 or ERR2230095.contigs.RAST.CDS.2963
2. Acylamide aminohydrolase, EC 3.5.1.4
   Benzamide + H2O → benzoate + Ammonium  (cytosol)
   Genes: ERR2230095.contigs.RAST.CDS.2130 or ERR2230095.contigs.RAST.CDS.3889
Subsystem: Aminobenzoate degradation

1. acetoin dehydrogenase complex, EC 2.3.1.190
   (R)-Acetoin + CoA + NAD+ ⇌ Acetaldehyde + Acetyl-CoA + H+ + NADH  (cytosol)
   Genes: ERR2230095.contigs.RAST.CDS.2441 and ERR2230095.contigs.RAST.CDS.2444 and ERR2230095.contigs.RAST.CDS.2442 and ERR2230095.contigs.RAST.CDS.2441
2. Butyrate kinase, reversible, EC 2.7.2.7
   ATP + Butyrate ⇌ ADP + Butanoyl phosphate  (cytosol)
   Genes: ERR2230095.contigs.RAST.CDS.526
Subsystem: Butanoate metabolism

1. 2 aminoethylphosphonate pyruvate transaminase, EC 2.6.1.37
   (2-Aminoethyl)phosphonate + Pyruvate → L-alanine + Phosphonoacetaldehyde  (cytosol)
   Genes: ERR2230095.contigs.RAST.CDS.1828
Subsystem: Phosphonate and phosphinate metabolism

1. Benzamide diffusion extracellular to periplasm
   Benzamide [extracellular space] ⇌ Benzamide [periplasm]
Subsystem: Transport, extracellular

1. 4-carboxymuconolactone decarboxylase, EC 4.1.1.44
   2-Carboxy-2,5-dihydro-5-oxofuran-2-acetate + H+ → 5-Oxo-4,5-dihydrofuran-2-acetate + CO2  (cytosol)
   Genes: ERR2230095.contigs.RAST.CDS.2223
Subsystem: Benzoate degradation

1. Coenzyme B:coenzyme M:methanophenazine oxidoreductase, EC 1.8.98.1
   CoM-S-S-CoB + Dihydromethanophenazine ⇌ Coenzyme B + Coenzyme M + Methanophenazine  (cytosol)
   Genes: ERR2230095.contigs.RAST.CDS.2750
Subsystem: Methane metabolism

1. NG,NG-Dimethyl-L-arginine dimethylamidohydrolase, EC 3.5.3.18
   NG,NG-Dimethyl-L-arginine + H2O ⇌ L-citrulline + Dimethylamine  (cytosol)
   Genes: ERR2230095.contigs.RAST.CDS.2255
2. NADPH protein-disulfide oxidoreductase
   NADP+ + Protein dithiol ⇌ H+ + NADPH + Protein disulfide  (cytosol)
   Genes: ERR2230095.contigs.RAST.CDS.2383
Subsystem: Others

1. Glucose-1-Phosphate Thymidylyltransferase, EC 2.7.7.24
   dTTP + D-Glucose 1-phosphate + H+ → dTDP-glucose(2-) + Diphosphate  (cytosol)
   Genes: ERR2230095.contigs.RAST.CDS.3540 or ERR2230095.contigs.RAST.CDS.3820
2. DTDPglucose 4, 6-Dehydratase, EC 4.2.1.46
   dTDP-glucose(2-) → dTDP-4-dehydro-6-deoxy-alpha-D-glucose(2-) + H2O  (cytosol)
   Genes: ERR2230095.contigs.RAST.CDS.2916 or ERR2230095.contigs.RAST.CDS.3166 or ERR2230095.contigs.RAST.CDS.145 or ERR2230095.contigs.RAST.CDS.3537
Subsystem: Nucleotide sugar metabolism

1. glutamyl-tRNA reductase, EC 1.2.1.70
   L-Glutamyl-tRNA(Glu) + H+ + NADPH → L-Glutamate 1-semialdehyde + NADP+ + tRNA (Glu)  (cytosol)
2. Glutamyl-tRNA synthetase, EC 6.1.1.17
   ATP + L-glutamate + tRNA (Glu) → AMP + L-Glutamyl-tRNA(Glu) + Diphosphate  (cytosol)
   Genes: ERR2230095.contigs.RAST.CDS.667
Subsystem: tRNA Charging

1. GTP Cyclohydrolase I, EC 3.5.4.16
   GTP + H2O → 7,8-dihydroneopterin 3-triphosphate(4-) + Formate + H+  (cytosol)
   Genes: ERR2230095.contigs.RAST.CDS.1393
Subsystem: Tetrahydrobiopterin metabolism

1. Carboxylic Acid Dissociation, EC 4.2.1.1
   CO2 + H2O ⇌ H+ + Bicarbonate  (cytosol)
   Genes: ERR2230095.contigs.RAST.CDS.3441
Subsystem: Miscellaneous

1. phosphonoacetaldehyde hydrolase, EC 3.11.1.1
   H2O + Phosphonoacetaldehyde → Acetaldehyde + phosphate  (cytosol)
   Genes: ERR2230095.contigs.RAST.CDS.1829
Subsystem: Aminophosphonate metabolism

1. Inorganic Diphosphatase, EC 3.6.1.1
   H2O + Diphosphate → H+ + 2 phosphate  (cytosol)
2. Inorganic Triphosphatase, EC 3.6.1.25
   H2O + triphosphate(5-) → H+ + phosphate + Diphosphate  (cytosol)
Subsystem: Oxidative phosphorylation

1. RE1944, EC 2.3.1.65
   ATP + Lipoate ⇌ lipoyl-AMP(1-) + Diphosphate  (cytosol)
   Genes: ERR2230095.contigs.RAST.CDS.2443
Subsystem: Lipoate metabolism

1. RE2112
   Cholate + H2O + NADP+ → deoxycholic acid + H+ + NADPH + O2  (cytosol)
Subsystem: Bile acid synthesis

1. Sulfate adenyltransferase, EC 2.7.7.4
   ATP + GTP + H2O + sulfate → 5-adenylyl sulfate(2-) + GDP + phosphate + Diphosphate  (cytosol)
   Genes: ERR2230095.contigs.RAST.CDS.4748 and ERR2230095.contigs.RAST.CDS.4749
2. Thioredoxin reductase (EC 1.8.1.9)
   H+ + NADPH + Oxidized thioredoxin ⇌ NADP+ + Reduced thioredoxin  (cytosol)
   Genes: ERR2230095.contigs.RAST.CDS.2061
Subsystem: Sulfur metabolism

1. Superoxide Dismutase, EC 1.15.1.1
   2 H+ + 2 superoxide → Hydrogen peroxide + O2  (cytosol)
   Genes: ERR2230095.contigs.RAST.CDS.772
2. hydrogen peroxide reductase (thioredoxin), EC 1.11.1.7
   Hydrogen peroxide + Reduced thioredoxin → 2 H2O + Oxidized thioredoxin  (cytosol)
   Genes: ERR2230095.contigs.RAST.CDS.3590 or ERR2230095.contigs.RAST.CDS.2135 or ERR2230095.contigs.RAST.CDS.4744 or ERR2230095.contigs.RAST.CDS.537 or ERR2230095.contigs.RAST.CDS.1916
Subsystem: ROS detoxification